Methionine and cysteine metabolism in Streptococcus agalactiae CJB111
Subsystem of AGORA2 Streptococcus agalactiae CJB111, a genome-scale metabolic model of Streptococcus agalactiae CJB111, version 2.01. It holds 24 reactions and 32 genes.

- Acetyl-CoA + L-homoserine <=> O-Acetyl-L-homoserine + CoA in the cytosol. homoserine O-trans-acetylase (EC 2.3.1.31), no gene assigned. MetaNetX MNXR3046.
- O-Acetyl-L-homoserine + Reduced thioredoxin + thiosulfate(2-) <=> Acetate + H+ + L-homocysteine + Sulfite + Oxidized thioredoxin in the cytosol. O-Acetyl-L-homoserine acetate-lyase (EC 2.5.1.49), no gene assigned. MetaNetX MNXR93985.
- O-Acetyl-L-serine + Reduced thioredoxin + thiosulfate(2-) <=> Acetate + L-cysteine + H+ + Sulfite + Oxidized thioredoxin in the cytosol. cysteine synthase (Thiosulfate) (EC 2.5.1.47), encoded by SAM_RS12085. MetaNetX MNXR82091.
- L-cysteine + H2O => Hydrogen sulfide + Ammonium + Pyruvate in the cytosol. Cysteine Desulfhydrase (EC 4.4.1.1), encoded by SAM_RS07440 or WP_000568324.1. MetaNetX MNXR82085.
- O-Acetyl-L-serine + Hydrogen sulfide => Acetate + L-cysteine + H+ in the cytosol. cysteine synthase (EC 2.5.1.47), encoded by 342617.4.204_5.peg or 342617.4.2110_5.peg. MetaNetX MNXR30965.
- 3-Sulfolactate <=> H+ + Pyruvate + Sulfite in the cytosol. 3-sulfolactate bisulfite-lyase, encoded by gloA [WP_001116199.1] or SAM_RS10305.
- 3-mercaptopyruvate + Sulfite => Pyruvate + thiosulfate(2-) in the cytosol. 3-Mercaptopyruvate:Cyanide Sulfurtransferase (EC 2.8.1.2), encoded by SAM_RS08665 or WP_000009965.1. Rhea 21743; KEGG R03105.
- L-Methionine Sulfoxide + Reduced thioredoxin <=> H2O + L-methionine + Oxidized thioredoxin in the cytosol. L-methionine-S-oxide reductase, reversible (EC 1.8.4.13, 1.8.4.14), encoded by SAM_RS07535. MetaNetX MNXR83306.
- ATP + H2O + L-methionine => S-Adenosyl-L-methionine + phosphate + Diphosphate in the cytosol. Methionine Adenosyltransferase (EC 2.5.1.6), encoded by SAM_RS05950 or SAM_RS11740. Rhea 21083; KEGG R00177; MetaNetX MNXR101407.
- 5 Methyltetrahydropteroyltri L glutamate + S-Adenosyl-L-homocysteine + H+ <=> S-Adenosyl-L-methionine + Tetrahydropteroyltri L glutamate in the cytosol. Methyltransferase (EC 2.1.1.-), encoded by SAM_RS05355 or WP_000241559.1. MetaNetX MNXR29256.
- 3 S-Adenosyl-L-methionine <=> 3 5-Methylthioadenosine + 4 H+ + Nicotianamine in the cytosol. S-adenosyl-L-methionine:S-adenosyl-L-methionine 3-amino-3-carboxypropyltransferase, encoded by SAM_RS12085.
- S-Adenosyl-L-methionine + L-homocysteine => S-Adenosyl-L-homocysteine + H+ + L-methionine in the cytosol. homocysteine S-methyltransferase (EC 2.1.1.10), encoded by 342617.4.740.peg. MetaNetX MNXR2929.
- S-Adenosyl-L-homocysteine + H2O <=> Adenosine + L-homocysteine in the cytosol. Adenosylhomocysteinase (EC 3.3.1.1), encoded by WP_000128173.1 or SAM_RS06635 or WP_000158740.1. MetaNetX MNXR578.
- L-homocysteine + L-serine => L-cystathionine + H2O in the cytosol. Cystathionine Beta-Synthase (EC 4.2.1.22), encoded by 342617.4.204_5.peg or 342617.4.2110_5.peg. Rhea 10115; KEGG R01290; MetaNetX MNXR97019.
- L-cystathionine + H2O => L-homocysteine + Ammonium + Pyruvate in the cytosol. cystathionine b-lyase (EC 4.4.1.8), encoded by 342617.4.1234_18.peg. MetaNetX MNXR93712.
- L-homocysteine + S-Methyl-L-methionine => H+ + 2 L-methionine in the cytosol. Homocysteine Methyltransferase (EC 2.1.1.10), encoded by WP_000532341.1 or SAM_RS09690. MetaNetX MNXR2930.
- 5-Methyltetrahydrofolate + L-homocysteine <=> H+ + L-methionine + 5,6,7,8-Tetrahydrofolate in the cytosol. 5-MethyltetrahydrofolateL-homocysteine S-methyltransferase (EC 2.1.1.13), no gene assigned. MetaNetX MNXR3495.
- 5 Methyltetrahydropteroyltri L glutamate + L-homocysteine => L-methionine + Tetrahydropteroyltri L glutamate in the cytosol. 5 methyltetrahydropteroyltriglutamate homocysteine S methyltransferase (EC 2.1.1.14), encoded by 342617.4.1703_18.peg. MetaNetX MNXR7613.
- S-Adenosyl-L-homocysteine + H2O <=> Adenine + S-Ribosyl-L-homocysteine in the cytosol. S-adenosylhomocysteine nucleosidase reversible (EC 3.2.2.9), encoded by SAM_RS08800 and SAM_RS08800. MetaNetX MNXR579.
- S-Ribosyl-L-homocysteine => 4,5-dihydroxy-2,3-pentanedione + L-homocysteine in the cytosol. S-ribosylhomocysteine cleavage enzyme (EC 4.4.1.21), encoded by WP_000159885.1 or SAM_RS12225. MetaNetX MNXR4623.
- 3-Mercaptolactate + NAD+ <=> H+ + 3-mercaptopyruvate + NADH in the cytosol. 3-Mercaptolactate:NAD+ Oxidoreductase (EC 1.1.1.27), encoded by QOR44_RS04470 [WP_000127487.1] or WP_029749462.1 or SAM_RS05485 or SAM_RS10545. MetaNetX MNXR69411.
- hydrogen cyanide + 3-mercaptopyruvate => H+ + Pyruvate + thiocyanate in the cytosol. 3-Mercaptopyruvate Sulfurtransferase (EC 2.8.1.2), encoded by SAM_RS08665 or WP_000009965.1. KEGG R03106; MetaNetX MNXR101422.
- Acetyl-CoA + L-serine => O-Acetyl-L-serine + CoA in the cytosol. Serine acetyltransferase (EC 2.3.1.30), encoded by 342617.4.516_1.peg. MetaNetX MNXR4808.
- L-serine => Ammonium + Pyruvate in the cytosol. L-Serine Ammonia-Lyase Ec:4.3.1.17, encoded by SAM_RS04245 and SAM_RS04250. MetaNetX MNXR84190.